# Nucleotide metabolism - Francisella philomiragia O#319-036
KEGG pathway fpm01232
Organism: Francisella philomiragia O#319-036 (Prokaryotes > Bacteria > other Gammaproteobacteria > Francisella)
Genes are placed on KEGG's reference pathway by orthology. The organism may not use every step.
Class: Pathway map

Deoxyribonucleotide biosynthesis, ADP/GDP/CDP/UDP => dATP/dGTP/dCTP/dUTP (module M00053, complete in this genome)
1. ADP => dADP. dADP + Thioredoxin disulfide + H2O <=> Thioredoxin + ADP (R02017, EC 1.17.4.1). Catalysed by ribonucleoside-diphosphate reductase alpha chain: LA56_546; ribonucleoside-diphosphate reductase beta chain: LA56_548.
2. dADP <=> dATP. ATP + dADP <=> ADP + dATP (R01137, EC 2.7.4.6). Catalysed by nucleoside-diphosphate kinase: LA56_1626.
3. New starting compound: GDP => dGDP. dGDP + Thioredoxin disulfide + H2O <=> GDP + Thioredoxin (R02019, EC 1.17.4.1). Catalysed by ribonucleoside-diphosphate reductase alpha chain: LA56_546; ribonucleoside-diphosphate reductase beta chain: LA56_548.
4. dGDP <=> dGTP. ATP + dGDP <=> ADP + dGTP (R01857, EC 2.7.4.6). Catalysed by nucleoside-diphosphate kinase: LA56_1626.
5. New starting compound: CDP => dCDP. dCDP + Thioredoxin disulfide + H2O <=> Thioredoxin + CDP (R02024, EC 1.17.4.1). Catalysed by ribonucleoside-diphosphate reductase alpha chain: LA56_546; ribonucleoside-diphosphate reductase beta chain: LA56_548.
6. dCDP <=> dCTP. ATP + dCDP <=> ADP + dCTP (R02326, EC 2.7.4.6). Catalysed by nucleoside-diphosphate kinase: LA56_1626.
7. New starting compound: UDP <=> dUDP. dUDP + Thioredoxin disulfide + H2O <=> Thioredoxin + UDP (R02018, EC 1.17.4.1). Catalysed by ribonucleoside-diphosphate reductase alpha chain: LA56_546; ribonucleoside-diphosphate reductase beta chain: LA56_548.
8. dUDP <=> dUTP. ATP + dUDP <=> ADP + dUTP (R02331, EC 2.7.4.6). Catalysed by nucleoside-diphosphate kinase: LA56_1626.

Pyrimidine deoxyribonucleotide biosynthesis, UDP => dTTP (module M00938, complete in this genome)
1. UDP <=> dUDP. Reaction R02018 (LA56_546, LA56_548), as in step 7 of module M00053.
2. dUDP <=> dUTP. Reaction R02331 (LA56_1626), as in step 8 of module M00053.
3. dUTP => dUMP. dUTP + H2O <=> dUMP + Diphosphate (R02100, EC 3.6.1.23). Catalysed by dUTP diphosphatase: dut (LA56_1581).
4. dUMP => dTMP. dUMP + 5,10-Methylenetetrahydrofolate <=> Dihydrofolate + dTMP (R02101, EC 2.1.1.45). Catalysed by thymidylate synthase: thyA (LA56_726).
5. dTMP => dTDP. ATP + dTMP <=> ADP + dTDP (R02094, EC 2.7.4.9). Catalysed by dTMP kinase: tmk (LA56_1166).
6. dTDP <=> dTTP. ATP + dTDP <=> ADP + dTTP (R02093, EC 2.7.4.6). Catalysed by nucleoside-diphosphate kinase: LA56_1626.

Guanine ribonucleotide biosynthesis, IMP => GDP,GTP (module M00050, complete in this genome)
1. IMP => Xanthosine 5'-phosphate. IMP + NAD+ + H2O <=> Xanthosine 5'-phosphate + NADH + H+ (R01130, EC 1.1.1.205). Catalysed by IMP dehydrogenase: guaB (LA56_153).
2. Xanthosine 5'-phosphate => GMP. ATP + Xanthosine 5'-phosphate + Ammonia <=> AMP + Diphosphate + GMP (R01230, EC 6.3.5.2). Catalysed by GMP synthase (glutamine-hydrolysing): guaA (LA56_454). Alternatively: ATP + Xanthosine 5'-phosphate + L-Glutamine + H2O <=> AMP + Diphosphate + GMP + L-Glutamate (R01231, EC 6.3.5.2). Catalysed by GMP synthase (glutamine-hydrolysing): guaA.
3. GMP <=> GDP. ATP + GMP <=> ADP + GDP (R00332, EC 2.7.4.8). Catalysed by guanylate kinase: gmk (LA56_340).
4. GDP <=> GTP. ATP + GDP <=> ADP + GTP (R00330, EC 2.7.4.6). Catalysed by nucleoside-diphosphate kinase: LA56_1626.

Pyrimidine ribonucleotide biosynthesis, UMP => UDP/UTP,CDP/CTP (module M00052, complete in this genome)
1. UMP <=> UDP. ATP + UMP <=> ADP + UDP (R00158, EC 2.7.4.22). Catalysed by uridylate kinase: pyrH (LA56_1577).
2. UDP <=> UTP. ATP + UDP <=> ADP + UTP (R00156, EC 2.7.4.6). Catalysed by nucleoside-diphosphate kinase: LA56_1626.
3. UTP => CTP. ATP + UTP + Ammonia <=> ADP + Orthophosphate + CTP (R00571, EC 6.3.4.2). Catalysed by CTP synthase: pyrG (LA56_1625). Alternatively: ATP + UTP + L-Glutamine + H2O <=> ADP + Orthophosphate + CTP + L-Glutamate (R00573, EC 6.3.4.2). Catalysed by CTP synthase: pyrG.
4. CTP <=> CDP. ATP + CDP <=> ADP + CTP (R00570, EC 2.7.4.6). Catalysed by nucleoside-diphosphate kinase: LA56_1626.

Adenine ribonucleotide biosynthesis, IMP => ADP,ATP (module M00049, complete in this genome)
1. IMP => N6-(1,2-Dicarboxyethyl)-AMP. GTP + IMP + L-Aspartate <=> GDP + Orthophosphate + N6-(1,2-Dicarboxyethyl)-AMP (R01135, EC 6.3.4.4). Catalysed by adenylosuccinate synthase: purA (LA56_1523).
2. N6-(1,2-Dicarboxyethyl)-AMP => AMP. N6-(1,2-Dicarboxyethyl)-AMP <=> Fumarate + AMP (R01083, EC 4.3.2.2). Catalysed by adenylosuccinate lyase: purB (LA56_1267).
3. AMP <=> ADP. ATP + AMP <=> 2 ADP (R00127, EC 2.7.4.3). Catalysed by adenylate kinase: LA56_286.
4. ADP <=> ATP. ATP + NDP <=> ADP + Nucleoside triphosphate (R00331, EC 2.7.4.6). Catalysed by nucleoside-diphosphate kinase: LA56_1626.

Guanine ribonucleotide degradation, GMP => Urate (module M00959, partly present)
1. GMP => Guanosine. Reaction R01227. No gene is listed for this step.
2. Guanosine <=> Guanine. Guanosine + Orthophosphate <=> Guanine + alpha-D-Ribose 1-phosphate (R02147, EC 2.4.2.1). Catalysed by purine-nucleoside phosphorylase: deoD (LA56_161); purine-nucleoside/S-methyl-5'-thioadenosine phosphorylase / adenosine deaminase: LA56_263.
3. Guanine => Xanthine. Guanine + H2O <=> Xanthine + Ammonia (R01676, EC 3.5.4.3). Catalysed by guanine deaminase: guaD (LA56_887).
4. Xanthine => Urate. Reaction R02103 or R02107. No gene is listed for this step.

Further reactions
- Adenosine => Inosine. Adenosine + H2O <=> Inosine + Ammonia (R01560, EC 3.5.4.4). Catalysed by purine-nucleoside/S-methyl-5'-thioadenosine phosphorylase / adenosine deaminase: LA56_263.
- Inosine <=> Hypoxanthine. Inosine + Orthophosphate <=> Hypoxanthine + alpha-D-Ribose 1-phosphate (R01863, EC 2.4.2.1). Catalysed by purine-nucleoside phosphorylase: deoD; purine-nucleoside/S-methyl-5'-thioadenosine phosphorylase / adenosine deaminase: LA56_263.
- Adenine <=> AMP. AMP + Diphosphate <=> Adenine + 5-Phospho-alpha-D-ribose 1-diphosphate (R00190, EC 2.4.2.7). Catalysed by adenine phosphoribosyltransferase: apt (LA56_1201).
- Hypoxanthine => IMP. IMP + Diphosphate <=> Hypoxanthine + 5-Phospho-alpha-D-ribose 1-diphosphate (R01132, EC 2.4.2.8). Catalysed by hypoxanthine phosphoribosyltransferase: hpt (LA56_1524).
- dGTP => Deoxyguanosine. dGTP + H2O <=> Deoxyguanosine + Triphosphate (R01856, EC 3.1.5.1). Catalysed by dGTPase: dgt (LA56_109).
- Deoxyguanosine <=> Guanine. Deoxyguanosine + Orthophosphate <=> Guanine + 2-Deoxy-D-ribose 1-phosphate (R01969, EC 2.4.2.1). Catalysed by purine-nucleoside phosphorylase: deoD.
- Guanine => GMP. GMP + Diphosphate <=> Guanine + 5-Phospho-alpha-D-ribose 1-diphosphate (R01229, EC 2.4.2.8). Catalysed by hypoxanthine phosphoribosyltransferase: hpt.
- dGMP <=> dGDP. ATP + dGMP <=> ADP + dGDP (R02090, EC 2.7.4.8). Catalysed by guanylate kinase: gmk.
- Uracil => UMP. UMP + Diphosphate <=> Uracil + 5-Phospho-alpha-D-ribose 1-diphosphate (R00966, EC 2.4.2.9). Catalysed by uracil phosphoribosyltransferase: upp (LA56_104).
- Uridine => UMP. ATP + Uridine <=> ADP + UMP (R00964, EC 2.7.1.48). Catalysed by uridine kinase: udk (LA56_88).
- Uridine => UMP. GTP + Uridine <=> GDP + UMP (R00968, EC 2.7.1.48). Catalysed by uridine kinase: udk.
- Uridine <=> Uracil. Uridine + Orthophosphate <=> Uracil + alpha-D-Ribose 1-phosphate (R01876, EC 2.4.2.3). Catalysed by uridine phosphorylase: udp (LA56_144).
- Cytidine => CMP. ATP + Cytidine <=> ADP + CMP (R00513, EC 2.7.1.48). Catalysed by uridine kinase: udk.
- CMP <=> CDP. ATP + CMP <=> ADP + CDP (R00512, EC 2.7.4.25). Catalysed by CMP/dCMP kinase: cmk (LA56_345).
- Cytidine => CMP. GTP + Cytidine <=> GDP + CMP (R00517, EC 2.7.1.48). Catalysed by uridine kinase: udk.
- Cytidine => Uridine. Cytidine + H2O <=> Uridine + Ammonia (R01878, EC 3.5.4.5). Catalysed by cytidine deaminase: cdd (LA56_143).
- dUMP => dUDP. ATP + dUMP <=> ADP + dUDP (R02098, EC 2.7.4.9). Catalysed by dTMP kinase: tmk.
- Deoxyuridine => dUMP. ATP + Deoxyuridine <=> ADP + dUMP (R02099, EC 2.7.1.21). Catalysed by thymidine kinase: LA56_276.
- dCMP <=> dCDP. ATP + dCMP <=> ADP + dCDP (R01665, EC 2.7.4.25). Catalysed by CMP/dCMP kinase: cmk.
- Deoxycytidine => Deoxyuridine. Deoxycytidine + H2O <=> Deoxyuridine + Ammonia (R02485, EC 3.5.4.5). Catalysed by cytidine deaminase: cdd.
- dCTP => dUTP. dCTP + H2O <=> dUTP + Ammonia (R02325, EC 3.5.4.13). Catalysed by dCTP deaminase: dcd (LA56_429).
- Thymidine => dTMP. ATP + Thymidine <=> ADP + dTMP (R01567, EC 2.7.1.21). Catalysed by thymidine kinase: LA56_276.
- Adenosine <=> Adenine. Adenosine + Orthophosphate <=> Adenine + alpha-D-Ribose 1-phosphate (R01561, EC 2.4.2.1). Catalysed by purine-nucleoside phosphorylase: deoD; purine-nucleoside/S-methyl-5'-thioadenosine phosphorylase / adenosine deaminase: LA56_263.
- Xanthine => Xanthosine 5'-phosphate. Xanthosine 5'-phosphate + Diphosphate <=> Xanthine + 5-Phospho-alpha-D-ribose 1-diphosphate (R02142, EC 2.4.2.8). Catalysed by hypoxanthine phosphoribosyltransferase: hpt.
- Xanthosine <=> Xanthine. Xanthosine + Orthophosphate <=> Xanthine + alpha-D-Ribose 1-phosphate (R02297, EC 2.4.2.1). Catalysed by purine-nucleoside phosphorylase: deoD.
- XTP => Xanthosine 5'-phosphate. XTP + H2O <=> Xanthosine 5'-phosphate + Diphosphate (R02720, EC 3.6.1.66). Catalysed by XTP/dITP diphosphohydrolase: rdgB (LA56_984).
- dIDP <=> dITP. ATP + dIDP <=> ADP + dITP (R03530, EC 2.7.4.6). Catalysed by nucleoside-diphosphate kinase: LA56_1626.
- dITP => 2'-Deoxyinosine 5'-phosphate. dITP + H2O <=> 2'-Deoxyinosine 5'-phosphate + Diphosphate (R03531, EC 3.6.1.66). Catalysed by XTP/dITP diphosphohydrolase: rdgB.
- Deoxyinosine <=> Hypoxanthine. Deoxyinosine + Orthophosphate <=> Hypoxanthine + 2-Deoxy-D-ribose 1-phosphate (R02748, EC 2.4.2.1). Catalysed by purine-nucleoside phosphorylase: deoD.
- IDP <=> ITP. ATP + IDP <=> ADP + ITP (R00722, EC 2.7.4.6). Catalysed by nucleoside-diphosphate kinase: LA56_1626.
- dAMP <=> dADP. ATP + dAMP <=> ADP + dADP (R01547, EC 2.7.4.3). Catalysed by adenylate kinase: LA56_286.
- Deoxyadenosine <=> Adenine. Deoxyadenosine + Orthophosphate <=> Adenine + 2-Deoxy-D-ribose 1-phosphate (R02557, EC 2.4.2.1). Catalysed by purine-nucleoside phosphorylase: deoD.

Modules complete in this genome
- Adenine ribonucleotide biosynthesis, IMP => ADP,ATP (M00049)
- Guanine ribonucleotide biosynthesis, IMP => GDP,GTP (M00050)
- Pyrimidine ribonucleotide biosynthesis, UMP => UDP/UTP,CDP/CTP (M00052)
- Deoxyribonucleotide biosynthesis, ADP/GDP/CDP/UDP => dATP/dGTP/dCTP/dUTP (M00053)
- Pyrimidine deoxyribonucleotide biosynthesis, UDP => dTTP (M00938)
